Synechococcus elongatus PCC 7942_GCF_000012525.1.seed (wupeng1998/PEAR): One carbon pool by folate
Organism: Synechococcus elongatus PCC 7942 = FACHB-805
7 reactions and 5 genes.
The model file names no subsystems; reactions are grouped by the subsystem or pathway that their identifiers have in BiGG, VMH, KEGG or MetaCyc, so a group may be only a fragment of its pathway.

- NADP + 5-Methyltetrahydrofolate ⇌ NADPH + H+ + 5-10-Methylenetetrahydrofolate in the cytosol. 5-methyltetrahydrofolate:NADP+ oxidoreductase (EC 1.5.1.20), encoded by WP_011377975.1.
- NADP + 5-10-Methylenetetrahydrofolate ⇌ NADPH + 5-10-Methenyltetrahydrofolate in the cytosol. 5,10-methylenetetrahydrofolate:NADP+ oxidoreductase (EC 1.5.1.5), encoded by WP_011377721.1.
- H2O + 5-10-Methenyltetrahydrofolate ⇌ H+ + 10-Formyltetrahydrofolate in the cytosol. 5,10-Methenyltetrahydrofolate 5-hydrolase(decyclizing) (EC 3.5.4.9), encoded by WP_011377721.1.
- 2 H+ + Tetrahydrofolate + N-Formyl-GAR ⇌ H2O + 5-10-Methenyltetrahydrofolate + GAR in the cytosol. rxn03005 (EC 2.1.2.2), encoded by WP_011242896.1.
- H2O + 5-10-Methenyltetrahydrofolate ⇌ H+ + 5-Formyltetrahydrofolate in the cytosol. S-Aminomethyldihydrolipoylprotein:(6S)-tetrahydrofolate aminomethyltransferase (ammonia-forming) (EC 2.1.2.10), encoded by WP_011243543.1.
- ATP + 5-Formyltetrahydrofolate → ADP + Phosphate + 5-10-Methenyltetrahydrofolate in the cytosol. 5-Formyltetrahydrofolate cyclo-ligase (ADP-forming) (EC 6.3.3.2), encoded by WP_011242567.1.
- NADPH + H+ + Dihydrofolate → NADP + Tetrahydrofolate in the cytosol. 5,6,7,8-Tetrahydrofolate:NADP+ oxidoreductase (EC 1.5.1.3), no gene assigned.

Genes: WP_011377975.1, WP_011377721.1, WP_011242567.1, WP_011242896.1, WP_011243543.1